Plasmodium cynomolgi strain B_GCF_000321355.1.seed (wupeng1998/PEAR): Reactions with no subsystem
Organism: Plasmodium cynomolgi strain B
151 reactions and 78 genes.

reaction | equation | compartment | EC | gene rule | PMID
FACOAL160(ISO) | ATP + CoA + fa6 => PPi + AMP + fa6coa | cytosol | 6.2.1.3 | XP_004222762.1 | -
aminopeptidase | H2O + gly-asp-L <=> Glycine + L-Aspartate | cytosol | 3.4.13.18 | XP_004224071.1 or XP_004224732.1 or XP_004220782.1 or XP_004222739.1 or XP_004222037.1 or XP_004224315.1 | -
Gly-Phe aminopeptidase | H2O + Gly-Phe <=> Glycine + L-Phenylalanine | cytosol | 3.4.11.2 | XP_004224071.1 or XP_004224732.1 or XP_004220782.1 or XP_004222739.1 or XP_004222037.1 or XP_004224315.1 | -
aminopeptidase | H2O + L-alanylglycine <=> Glycine + L-Alanine | cytosol | 3.4.13.18 | XP_004224071.1 or XP_004224732.1 or XP_004220782.1 or XP_004222739.1 or XP_004222037.1 or XP_004224315.1 | -
Gly-Try aminopeptidase | H2O + Gly-Tyr <=> Glycine + L-Tyrosine | cytosol | 3.4.11.2 | XP_004224071.1 or XP_004224732.1 or XP_004220782.1 or XP_004222739.1 or XP_004222037.1 or XP_004224315.1 | -
aminopeptidase | H2O + Gly-Gln <=> Glycine + L-Glutamine | cytosol | 3.4.13.18 | XP_004224071.1 or XP_004224732.1 or XP_004220782.1 or XP_004222739.1 or XP_004222037.1 or XP_004224315.1 | -
Gly-Cys aminopeptidase | H2O + Gly-Cys <=> Glycine + L-Cysteine | cytosol | 3.4.11.2 | XP_004224071.1 or XP_004224732.1 or XP_004220782.1 or XP_004222739.1 or XP_004222037.1 or XP_004224315.1 | -
methionyl aminopeptidase | H2O + gly-glu-L <=> L-Glutamate + Glycine | cytosol | - | XP_004224071.1 or XP_004224732.1 or XP_004220782.1 or XP_004222739.1 or XP_004222037.1 or XP_004224315.1 | -
10-Formyltetrahydrofolate:L-glutamate ligase (ADP-forming) | ATP + L-Glutamate + 10-Formyltetrahydrofolate => ADP + Phosphate + H+ + 10-Formyl-THF-L-glutamate | cytosol | 6.3.2.12, 6.3.2.17 | XP_004223761.1 and XP_004223761.1 | -
methionyl aminopeptidase | H2O + ala-L-glu-L <=> L-Glutamate + L-Alanine | cytosol | - | XP_004224071.1 or XP_004224732.1 or XP_004220782.1 or XP_004222739.1 or XP_004222037.1 or XP_004224315.1 | -
Protein synthesis (B. subtilis) | 0.388589 L-Glutamate + 0.904338 Glycine + 0.759012 L-Alanine + 0.506271 L-Lysine + 0.356206 L-Aspartate + 0.437557 L-Arginine + 0.388589 L-Glutamine + 0.318295 L-Serine + 0.226677 L-Methionine + 0.0837204 L-Tryptophan + 0.274066 L-Phenylalanine + 0.21404 L-Tyrosine + 0.135058 L-Cysteine + 0.665814 L-Leucine + 0.140587 L-Histidine + 0.326983 L-Proline + 0.356206 L-Asparagine + 0.624744 L-Valine + 0.374372 L-Threonine + 0.428869 L-Isoleucine <=> Protein + 7.91 H2O | cytosol | - | XP_004225378.1 or XP_004222768.1 or (XP_004221859.1 and (XP_004223515.1 or XP_004224472.1) and (XP_004221507.1 or XP_004221929.1) and XP_004222036.1 and XP_004222549.1 and XP_004221500.1 and XP_004222483.1 and XP_004224506.1 and XP_004220607.1 and XP_004223922.1 and XP_004221233.1 and XP_004221703.1 and XP_004223912.1 and XP_004222397.1 and XP_004224968.1 and XP_004222824.1 and XP_004223218.1 and XP_004223639.1 and (XP_004225027.1 or XP_004223679.1) and XP_004224369.1 and (XP_004221060.1 or XP_004223277.1) and XP_004223054.1 and XP_004224745.1 and (XP_004225382.1 or XP_004222917.1) and (XP_004222789.1 or XP_004224350.1) and XP_004223160.1 and XP_004220543.1 and (XP_004224943.1 or XP_004220932.1)) | -
GramNegativeBiomass | 0.031 DNA + 0.563 Protein + 0.21 mRNA + 0.00280458 CoA + 0.00280458 ACP + 0.00280458 NAD + 0.00280458 NADP + 0.00280458 K+ + 0.00280458 Mg + 0.00280458 fe3 + 0.00280458 Ca2+ + 0.00280458 Cl- + 0.00280458 Co2+ + 0.00280458 Cu2+ + 0.00280458 FAD + 0.00280458 Fe2+ + 0.00280458 Mn2+ + 0.00280458 Sulfate + 0.00280458 Zn2+ + 0.00280458 Pyridoxal phosphate + 0.00280458 Riboflavin + 0.00280458 S-Adenosyl-L-methionine + 0.00280458 10-Formyltetrahydrofolate + 0.00280458 Tetrahydrofolate + 0.00280458 5-Methyltetrahydrofolate + 0.00280458 GSH + 0.00280458 Heme + 0.00280458 Siroheme + 0.00280458 Spermidine + 0.00280458 Putrescine + 0.00280458 TPP + 0.00280458 Ubiquinone-8 + 0.00280458 2-Demethylmenaquinone 8 + 0.00280458 Menaquinone 8 + 0.00280458 Calomide + 0.00280458 BIOT + 0.00280458 UDP-N-acetylglucosamine + 0.00280458 FMN + 0.0311018 Stearoylcardiolipin (B. subtilis) + 0.0311018 Phosphatidylglycerol dioctadecanoyl + 0.0311018 phosphatidylethanolamine dioctadecanoyl + 0.0250024 core oligosaccharide lipid A + 0.0250024 Bactoprenyl diphosphate + 0.0250024 Peptidoglycan polymer (n subunits) + 40 ATP + 40 H2O => 0.00280458 apo-ACP + 39.9972 Phosphate + 0.00280458 Dimethylbenzimidazole + 0.00280458 Cobinamide + 0.0250024 Peptidoglycan polymer (n-1 subunits) + 40 ADP + 40 H+ + Biomass | cytosol | - | - | -
Peptidoglycan subunit synthesis | Undecaprenyl-diphospho-N-acetylmuramoyl--N-acetylglucosamine-L-ala-D-glu-meso-2-6-diaminopimeloyl-D-ala-D-ala + Peptidoglycan polymer (n-1 subunits) => Bactoprenyl diphosphate + Peptidoglycan polymer (n subunits) | cytosol | - | - | -
methionyl aminopeptidase | H2O + ala-L-Thr-L <=> L-Alanine + L-Threonine | cytosol | - | XP_004224071.1 or XP_004224732.1 or XP_004220782.1 or XP_004222739.1 or XP_004222037.1 or XP_004224315.1 | -
aminopeptidase | H2O + Ala-Gln <=> L-Alanine + L-Glutamine | cytosol | 3.4.13.18 | XP_004224071.1 or XP_004224732.1 or XP_004220782.1 or XP_004222739.1 or XP_004222037.1 or XP_004224315.1 | -
aminopeptidase | H2O + ala-L-asp-L <=> L-Alanine + L-Aspartate | cytosol | 3.4.13.18 | XP_004224071.1 or XP_004224732.1 or XP_004220782.1 or XP_004222739.1 or XP_004222037.1 or XP_004224315.1 | -
aminopeptidase | H2O + Ala-His <=> L-Alanine + L-Histidine | cytosol | 3.4.13.18 | XP_004224071.1 or XP_004224732.1 or XP_004220782.1 or XP_004222739.1 or XP_004222037.1 or XP_004224315.1 | -
methionyl aminopeptidase | H2O + H+ + met-L-ala-L <=> L-Alanine + L-Methionine | cytosol | - | XP_004224071.1 or XP_004224732.1 or XP_004220782.1 or XP_004222739.1 or XP_004222037.1 or XP_004224315.1 | -
UDP-N-acetylmuramate-alanine ligase | ATP + L-Alanine + UDP-MurNAc => UDP-N-acetylmuramoyl-L-alanine + H2O + ADP + Phosphate | cytosol | - | - | -
aminopeptidase | H2O + Gly-Met <=> Glycine + L-Methionine | cytosol | 3.4.13.18 | XP_004224071.1 or XP_004224732.1 or XP_004220782.1 or XP_004222739.1 or XP_004222037.1 or XP_004224315.1 | -
Gly-Leu aminopeptidase | H2O + Gly-Leu <=> Glycine + L-Leucine | cytosol | 3.4.11.2 | XP_004224071.1 or XP_004224732.1 or XP_004220782.1 or XP_004222739.1 or XP_004222037.1 or XP_004224315.1 | -
methionyl aminopeptidase | H2O + gly-asn-L <=> Glycine + L-Asparagine | cytosol | - | XP_004224071.1 or XP_004224732.1 or XP_004220782.1 or XP_004222739.1 or XP_004222037.1 or XP_004224315.1 | -
thiazole phosphate synthesis | ATP + L-Tyrosine + L-Cysteine + 1-deoxy-D-xylulose5-phosphate => 4-Hydroxy-benzylalcohol + H2O + CO2 + PPi + AMP + L-Alanine + 2 H+ + 4-Methyl-5--2-phosphoethyl-thiazole | cytosol | - | - | -
4-hydroxy-benzyl-alcohol dehydrogenase | NAD + 4-Hydroxy-benzylalcohol => NADH + H+ + p-Hydroxybenzaldehyde | cytosol | - | - | -
isohexadecanoyl-phosphatidate cytidylyltransferase | CTP + 1,2-diisohexadecanoyl-sn-glycerol 3-phosphate => PPi + H+ + CDP-1,2-diisohexadecanoylglycerol | cytosol | 2.7.7.41 | XP_004224541.1 | -
CDP-diacylglycerol synthetase (n-C14:1) | CTP + 1,2-ditetradec-7-enoyl-sn-glycerol 3-phosphate => PPi + H+ + CDP-1,2-ditetradec-7-enoylglycerol | cytosol | 2.7.7.41 | XP_004224541.1 | -
6-methyl-trans-oct-2-enoyl-ACP:NAD+ oxidoreductase (A-specific) | NADH + H+ + 6-methyl-trans-oct-2-enoyl-ACP => NAD + 6-methyl-octanoyl-ACP | cytosol | 1.3.1.0 | XP_004223347.1 | -
5-methyl-3-hydroxy-hexanoyl-ACP hydro-lyase | 5-methyl-3-hydroxy-hexanoyl-ACP <=> H2O + 5-methyl-trans-hex-2-enoyl-ACP | cytosol | 4.2.1.0 | XP_004223779.1 | -
5-methyl-trans-hex-2-enoyl-ACP:NAD+ oxidoreductase (A-specific) | NADH + H+ + 5-methyl-trans-hex-2-enoyl-ACP => NAD + 5-methyl-hexanoyl-ACP | cytosol | 1.3.1.0 | XP_004223347.1 | -
Glycerophosphodiester phosphodiesterase (Glycerophosphoglycerol) | H2O + Glycerophosphoglycerol => H+ + Glycerol-3-phosphate + Glycerol | cytosol | 3.1.4.46 | XP_004224574.1 | -
glycerol-3-phosphate acyltransferase (C12:0) | Glycerol-3-phosphate + Dodecanoyl-ACP => ACP + 1-dodecanoyl-sn-glycerol 3-phosphate | cytosol | 2.3.1.15 | XP_004225413.1 | -
acyl-[acyl-carrier-protein] synthetase  (n-C16:1) | ATP + ACP + hexadecenoate => PPi + AMP + 2 H+ + Hexadecenoyl-ACP | cytosol | 6.2.1.20 | XP_004225413.1 | -
laurate-[acyl-carrier-protein] ligase | ATP + ddca + ACP => PPi + AMP + H+ + Dodecanoyl-ACP | cytosol | 6.2.1.20 | XP_004225413.1 | -
acyl-[acyl-carrier-protein] synthetase  (n-C14:1) | ATP + ACP + tetradecenoate => PPi + AMP + 2 H+ + Tetradecenoyl-ACP | cytosol | 6.2.1.20 | XP_004225413.1 | -
glycerol-3-phosphate acyltransferase (C14:1) | 2 H+ + Glycerol-3-phosphate + Tetradecenoyl-ACP => ACP + 1-tetradec-7-enoyl-sn-glycerol 3-phosphate | cytosol | 2.3.1.15 | XP_004225413.1 | -
Glycerophosphodiester phosphodiesterase (Glycerophosphoserine) | H2O + Glycerophosphoserine <=> L-Serine + H+ + Glycerol-3-phosphate | cytosol | 3.1.4.46 | XP_004224574.1 | -
Phosphatidylserine syntase (n-C18:0) | L-Serine + CDP-1,2-dioctadecanoylglycerol => CMP + 2 H+ + phosphatidylserine dioctadecanoyl | cytosol | 2.7.8.8 | - | -
Phosphatidylserine decarboxylase (n-C18:0) | phosphatidylserine dioctadecanoyl + 2 H+ => CO2 + phosphatidylethanolamine dioctadecanoyl | cytosol | 4.1.1.65 | - | -
glycerol-3-phosphate acyltransferase (C16:0) | 2 H+ + Glycerol-3-phosphate + Palmitoyl-ACP => ACP + 1-hexadecanoyl-sn-glycerol 3-phosphate | cytosol | 2.3.1.15 | XP_004225413.1 | -
glycerol-3-phosphate acyltransferase (C18:0) | H+ + Glycerol-3-phosphate + Octadecanoyl-ACP => 1-octadecanoyl-sn-glycerol 3-phosphate + ACP | cytosol | 2.3.1.15 | - | -
1-octadecanoyl-sn-glycerol 3-phosphate O-acyltransferase (n-C18:0) | 2 H+ + Octadecanoyl-ACP + 1-octadecanoyl-sn-glycerol 3-phosphate => ACP + 1,2-dioctadecanoyl-sn-glycerol 3-phosphate | cytosol | 2.3.1.51 | - | -
CDP-diacylglycerol synthetase (n-C18:0) | CTP + 1,2-dioctadecanoyl-sn-glycerol 3-phosphate => PPi + H+ + CDP-1,2-dioctadecanoylglycerol | cytosol | 2.7.7.41 | XP_004224541.1 | -
Phosphatidylglycerol synthase (n-C18:0) | Glycerol-3-phosphate + CDP-1,2-dioctadecanoylglycerol => CMP + Phosphatidylglycerophosphate dioctadecanoyl | cytosol | 2.7.8.5 | - | -
phosphatidylglycerol phosphate phosphatase (n-C18:0) | Phosphatidylglycerophosphate dioctadecanoyl + H2O => Phosphate + H+ + Phosphatidylglycerol dioctadecanoyl | cytosol | 3.1.3.27 | - | -
stearoyl-cardiolipin synthase | 2 Phosphatidylglycerol dioctadecanoyl => Glycerol + Stearoylcardiolipin (B. subtilis) | cytosol | - | - | -
NADH dehydrogenase (menaquinone-8 & 0 protons) | NADH + H+ + Menaquinone 8 => NAD + Menaquinol 8 | cytosol | 1.6.5.3 | XP_004222235.1 or XP_004221671.1 | -
7-methyl-3-hydroxy-octanoyl-ACP hydro-lyase | 7-methyl-3-hydroxy-octanoyl-ACP <=> H2O + 7-methyl-trans-oct-2-enoyl-ACP | cytosol | 4.2.1.0 | XP_004223779.1 | -
7-methyl-trans-oct-2-enoyl-ACP:NAD+ oxidoreductase (A-specific) | NADH + H+ + 7-methyl-trans-oct-2-enoyl-ACP => NAD + 7-methyl-octanoyl-ACP | cytosol | 1.3.1.0 | XP_004223347.1 | -
12-methyl-trans-tetra-dec-2-enoyl-ACP:NAD+ oxidoreductase (A-specific) | NADH + H+ + 12-methyl-trans-tetra-dec-2-enoyl-ACP => NAD + 12-methyl-tetra-decanoyl-ACP | cytosol | 1.3.1.0 | XP_004223347.1 | -
dihydroorotic acid (menaquinone-8) | S-Dihydroorotate + Menaquinone 8 => Orotate + Menaquinol 8 | cytosol | 1.3.3.1 | XP_004223458.1 | -
UTP:pyruvate 2-O-phosphotransferase | Pyruvate + UTP => UDP + Phosphoenolpyruvate + H+ | cytosol | 2.7.1.40 | XP_004223238.1 or XP_004221522.1 | -
ATP:L-selenomethione S-adenosyltransferase | H2O + ATP + Selenomethionine => Phosphate + PPi + H+ + Se-Adenosylselenomethionine | cytosol | 2.5.1.6 | XP_004221743.1 | -
(S)-Malate:oxygen oxidoreductase | O2 + L-Malate => H2O2 + Oxaloacetate | cytosol | 1.1.3.3 | XP_004223330.1 | -
methionyl aminopeptidase | H2O + gly-pro-L => Glycine + L-Proline | cytosol | - | XP_004224071.1 or XP_004224732.1 or XP_004220782.1 or XP_004222739.1 or XP_004222037.1 or XP_004224315.1 | -
FACOAL150(anteiso) | ATP + CoA + fa4 => PPi + AMP + fa4coa | cytosol | 6.2.1.3 | XP_004222762.1 | -
isotetradecanoyl-phosphatidate cytidylyltransferase | CTP + 1,2-diisotetradecanoyl-sn-glycerol 3-phosphate => PPi + H+ + CDP-1,2-diisotetradecanoylglycerol | cytosol | 2.7.7.41 | XP_004224541.1 | -
8-methyl-trans-dec-2-enoyl-ACP:NAD+ oxidoreductase (A-specific) | NADH + H+ + 8-methyl-trans-dec-2-enoyl-ACP => NAD + 8-methyl-decanoyl-ACP | cytosol | 1.3.1.0 | XP_004223347.1 | -
14-methyl-trans-pentadec-2-enoyl-ACP:NAD+ oxidoreductase (A-specific) | NADH + H+ + 14-methyl-trans-pentadec-2-enoyl-ACP => NAD + 14-methyl-pentadecanoyl-ACP | cytosol | 1.3.1.0 | XP_004223347.1 | -
13-methyl-trans-tetra-dec-2-enoyl-ACP:NAD+ oxidoreductase (A-specific) | NADH + H+ + 13-methyl-trans-tetra-dec-2-enoyl-ACP => NAD + 13-methyl-tetra-decanoyl-ACP | cytosol | 1.3.1.0 | XP_004223347.1 | -
Undecaprenyl-diphospho-N-acetylmuramoyl-(N-acetylglucosamine)- | ATP + NH3 + Undecaprenyl-diphospho-N-acetylmuramoyl-(N-acetylglucosamine)-L-alanyl-D-glutamyl-L-lysyl-D-alanyl-D-alanine => ADP + Phosphate + H+ + Undecaprenyl-diphospho-N-acetylmuramoyl-(N-acetylglucosamine)-L-alanyl-D-glutaminyl-L-lysyl-D-alanyl-D-alanine | cytosol | 6.3.1.2 | XP_004221747.1 | -
10-methyl-trans-undec-2-enoyl-ACP:NAD+ oxidoreductase (A-specific) | NADH + H+ + 10-methyl-trans-undec-2-enoyl-ACP => NAD + 10-methyl-undecanoyl-ACP | cytosol | 1.3.1.0 | XP_004223347.1 | -
6-methyl-trans-hept-2-enoyl-ACP:NAD+ oxidoreductase (A-specific) | NADH + H+ + 6-methyl-trans-hept-2-enoyl-ACP => NAD + 6-methyl-heptanoyl-ACP | cytosol | 1.3.1.0 | XP_004223347.1 | -
11-methyl-3-hydroxy-dodecanoyl-ACP hydro-lyase | 11-methyl-3-hydroxy-dodecanoyl-ACP <=> H2O + 11-methyl-trans-dodec-2-enoyl-ACP | cytosol | 4.2.1.0 | XP_004223779.1 | -
11-methyl-trans-dodec-2-enoyl-ACP:NAD+ oxidoreductase (A-specific) | NADH + H+ + 11-methyl-trans-dodec-2-enoyl-ACP => NAD + 11-methyl-dodecanoyl-ACP | cytosol | 1.3.1.0 | XP_004223347.1 | -
guanylate kinase (GMP:dATP) | H+ + dATP + GMP <=> GDP + dADP | cytosol | - | XP_004221808.1 | -
3-hydroxyacyl-[acyl-carrier-protein] dehydratase (n-C12:1) | (R)-3-hydroxy-cis-dodec-5-enoyl-[acyl-carrier protein] <=> H2O + trans-3-cis-5-dodecenoyl-[acyl-carrier protein] | cytosol | 4.2.1.61 | XP_004223779.1 | -
Ferrocytochrome-c:oxygen oxidoreductase | O2 + 4 H+ + 4 Cytochrome c2+ => 2 H2O + 4 Cytochrome c3+ | cytosol | 1.7.2.1, 1.9.3.1 | XP_004224351.1 | -
CDP-diacylglycerol synthetase (n-C12:0) | CTP + 1,2-didodecanoyl-sn-glycerol 3-phosphate => PPi + H+ + CDP-1,2-didodecanoylglycerol | cytosol | 2.7.7.41 | XP_004224541.1 | -
14-methyl-3-hydroxy-hexa-decanoyl-ACP hydro-lyase | 14-methyl-3-hydroxy-hexa-decanoyl-ACP <=> H2O + 14-methyl-trans-hexa-dec-2-enoyl-ACP | cytosol | 4.2.1.0 | XP_004223779.1 | -
14-methyl-trans-hexa-dec-2-enoyl-ACP:NAD+ oxidoreductase (A-specific) | NADH + H+ + 14-methyl-trans-hexa-dec-2-enoyl-ACP => NAD + 14-methyl-hexa-decanoyl-ACP | cytosol | 1.3.1.0 | XP_004223347.1 | -
aminopeptidase | H2O + Ala-Leu => L-Alanine + L-Leucine | cytosol | 3.4.13.18 | XP_004224071.1 or XP_004224732.1 or XP_004220782.1 or XP_004222739.1 or XP_004222037.1 or XP_004224315.1 | -
CTP:pyruvate 2-O-phosphotransferase | Pyruvate + CTP => Phosphoenolpyruvate + H+ + CDP | cytosol | 2.7.1.40 | XP_004223238.1 or XP_004221522.1 | -
15-methyl-3-hydroxy-hexa-decanoyl-ACP hydro-lyase | 15-methyl-3-hydroxy-hexa-decanoyl-ACP <=> H2O + 15-methyl-trans-hexa-dec-2-enoyl-ACP | cytosol | 4.2.1.0 | XP_004223779.1 | -
15-methyl-trans-hexa-dec-2-enoyl-ACP:NAD+ oxidoreductase (A-specific) | NADH + H+ + 15-methyl-trans-hexa-dec-2-enoyl-ACP => NAD + 15-methyl-hexa-decanoyl-ACP | cytosol | 1.3.1.0 | XP_004223347.1 | -
FACOAL170(anteiso) | ATP + CoA + fa12 => PPi + AMP + fa12coa | cytosol | 6.2.1.3 | XP_004222762.1 | -
CDP-diacylglycerol synthetase (n-C16:1) | CTP + 1,2-dihexadec-9-enoyl-sn-glycerol 3-phosphate => PPi + H+ + CDP-1,2-dihexadec-9-enoylglycerol | cytosol | 2.7.7.41 | XP_004224541.1 | -
anteisopentadecanoyl-phosphatidate cytidylyltransferase | CTP + 1,2-dianteisopentadecanoyl-sn-glycerol 3-phosphate => PPi + H+ + CDP-1,2-dianteisopentadecanoylglycerol | cytosol | 2.7.7.41 | XP_004224541.1 | -
Malate dehydrogenase (menaquinone 8 as acceptor) | L-Malate + Menaquinone 8 => Oxaloacetate + Menaquinol 8 | cytosol | 1.1.99.16 | XP_004223330.1 | -
fatty-acid--CoA ligase (hexadecenoate), peroxisomal | ATP + CoA + hexadecenoate => PPi + AMP + Hexadecenoyl-CoA | cytosol | - | XP_004222762.1 | -
3-Phospho-D-glyceroyl phosphate phosphohydrolase | H2O + 1,3-Bisphospho-D-glycerate => Phosphate + H+ + 3-Phosphoglycerate | cytosol | 3.6.1.7 | XP_004222339.1 | -
anteisoheptadecanoyl-phosphatidate cytidylyltransferase | CTP + 1,2-dianteisoheptadecanoyl-sn-glycerol 3-phosphate => PPi + H+ + CDP-1,2-dianteisoheptadecanoylglycerol | cytosol | 2.7.7.41 | XP_004224541.1 | -
3-hydroxyacyl-[acyl-carrier-protein] dehydratase (n-C18:0) | R-3-Hydroxyoctadecanoyl-acyl-carrierprotein- <=> H2O + trans-octadec-2-enoyl-[acyl-carrier protein] | cytosol | 4.2.1.61 | XP_004223779.1 | -
enoyl-[acyl-carrier-protein] reductase (NADH) (n-C18:0) | NADH + H+ + trans-octadec-2-enoyl-[acyl-carrier protein] <=> NAD + Octadecanoyl-ACP | cytosol | 1.3.1.9 | XP_004223347.1 | -
10-methyl-3-hydroxy-dodecanoyl-ACP hydro-lyase | 10-methyl-3-hydroxy-dodecanoyl-ACP <=> H2O + 10-methyl-trans-dodec-2-enoyl-ACP | cytosol | 4.2.1.0 | XP_004223779.1 | -
10-methyl-trans-dodec-2-enoyl-ACP:NAD+ oxidoreductase (A-specific) | NADH + H+ + 10-methyl-trans-dodec-2-enoyl-ACP => NAD + 10-methyl-dodecanoyl-ACP | cytosol | 1.3.1.0 | XP_004223347.1 | -
3-Oxooctodecanoyl-ACP:malonyl-[acyl-carrier-protein] C-acyltransferase (decarboxylating) | hexadecanoyl-acp + Malonyl-acyl-carrierprotein- => CO2 + ACP + 3-Oxooctodecanoyl-ACP | cytosol | 2.3.1.0 | XP_004223243.1 | -
3-Hydroxyoctodecanoyl-ACP:NADP+ oxidoreductase | NADPH + H+ + 3-Oxooctodecanoyl-ACP <=> NADP + 3-Hydroxyoctodecanoyl-ACP | cytosol | 1.1.1.0 | XP_004221750.1 | -
trans-Octodec-2-enoyl-ACP hydro-lyase | 3-Hydroxyoctodecanoyl-ACP <=> H2O + trans-Octodec-2-enoyl-ACP | cytosol | 4.2.1.0 | XP_004223779.1 | -
FACOAL140(ISO) | ATP + CoA + fa1 => PPi + AMP + fa1coa | cytosol | 6.2.1.3 | XP_004222762.1 | -
CDP-diacylglycerol synthetase (n-C18:1) | CTP + 1,2-dioctadec-11-enoyl-sn-glycerol 3-phosphate => PPi + H+ + CDP-1,2-dioctadec-11-enoylglycerol | cytosol | 2.7.7.41 | XP_004224541.1 | -
CDP-diacylglycerol synthetase (n-C16:0) | CTP + 1,2-dihexadecanoyl-sn-glycerol 3-phosphate => PPi + H+ + CDP-1,2-dihexadecanoylglycerol | cytosol | 2.7.7.41 | XP_004224541.1 | -
9-methyl-trans-dec-2-enoyl-ACP:NAD+ oxidoreductase (A-specific) | NADH + H+ + 9-methyl-trans-dec-2-enoyl-ACP => NAD + 9-methyl-decanoyl-ACP | cytosol | 1.3.1.0 | XP_004223347.1 | -
4-methyl-trans-pent-2-enoyl-ACP:NAD+ oxidoreductase (A-specific) | NADH + H+ + 4-methyl-trans-pent-2-enoyl-ACP => NAD + 4-methyl-pentanoyl-ACP | cytosol | 1.3.1.0 | XP_004223347.1 | -
12-methyl-trans-tridec-2-enoyl-ACP:NAD+ oxidoreductase (A-specific) | NADH + H+ + 12-methyl-trans-tridec-2-enoyl-ACP => NAD + 12-methyl-tridecanoyl-ACP | cytosol | 1.3.1.0 | XP_004223347.1 | -
FACOAL170(ISO) | ATP + CoA + fa11 => PPi + AMP + fa11coa | cytosol | 6.2.1.3 | XP_004222762.1 | -
D-glucose-6-phosphate aldose-ketose-isomerase | D-glucose-6-phosphate <=> D-fructose-6-phosphate | cytosol | 5.3.1.9 | XP_004224301.1 | -
diphosphate:D-fructose-6-phosphate 1-phosphotransferase | PPi + D-fructose-6-phosphate => Phosphate + H+ + D-fructose-1,6-bisphosphate | cytosol | 2.7.1.90 | - | -
4-methyl-3-hydroxy-hexanoyl-ACP hydro-lyase | 4-methyl-3-hydroxy-hexanoyl-ACP <=> H2O + 4-methyl-trans-hex-2-enoyl-ACP | cytosol | 4.2.1.0 | XP_004223779.1 | -
4-methyl-trans-hex-2-enoyl-ACP:NAD+ oxidoreductase (A-specific) | NADH + H+ + 4-methyl-trans-hex-2-enoyl-ACP => NAD + 4-methyl-hexanoyl-ACP | cytosol | 1.3.1.0 | XP_004223347.1 | -
FACOAL150(ISO) | ATP + CoA + fa3 => PPi + AMP + fa3coa | cytosol | 6.2.1.3 | XP_004222762.1 | -
isopentadecanoyl-phosphatidate cytidylyltransferase | CTP + 1,2-diisopentadecanoyl-sn-glycerol 3-phosphate => PPi + H+ + CDP-1,2-diisopentadecanoylglycerol | cytosol | 2.7.7.41 | XP_004224541.1 | -
Dihydrolipoamide:NAD+ oxidoreductase | NAD + Dihydrolipoamide <=> NADH + H+ + Lipoamide | cytosol | 1.8.1.4 | XP_004221189.1 or XP_004225097.1 or XP_004221189.1 | -
8-methyl-trans-non-2-enoyl-ACP:NAD+ oxidoreductase (A-specific) | NADH + H+ + 8-methyl-trans-non-2-enoyl-ACP => NAD + 8-methyl-nonanoyl-ACP | cytosol | 1.3.1.0 | XP_004223347.1 | -
Undecaprenyl-diphospho-N-acetylmuramoyl-(N-acetylglucosamine)- | ATP + NH3 + Undecaprenyl-diphospho-N-acetylmuramoyl--N-acetylglucosamine-L-ala-D-glu-meso-2-6-diaminopimeloyl-D-ala-D-ala => ADP + Phosphate + H+ + Undecaprenyl-diphospho-N-acetylmuramoyl-(N-acetylglucosamine)-L-alanyl-D-glutaminyl-meso-2,6-diaminopimeloyl-D-alanyl-D-alanine | cytosol | 6.3.1.2 | XP_004221747.1 | -
adenylate kinase (Inorganic triphosphate) | AMP + Triphosphate <=> ADP + PPi | cytosol | - | XP_004221971.1 or XP_004221216.1 | -
3-hydroxyacyl-[acyl-carrier-protein] dehydratase (n-C14:1) | (R)-3-hydroxy-cis-myristol-7-eoyl-[acyl-carrier protein] <=> H2O + trans-3-cis-7-myristoleoyl-[acyl-carrier protein] | cytosol | 4.2.1.61 | XP_004223779.1 | -
hydrogen peroxide reductase (thioredoxin) | H2O2 + trdrd => 2 H2O + trdox | cytosol | 1.11.1.- | XP_004221429.1 | -
Ferredoxin:NADP+ oxidoreductase | NADP + H+ + Reducedferredoxin <=> NADPH + Oxidizedferredoxin | cytosol | 1.18.1.2 | XP_004222616.1 | -
isoheptadecanoyl-phosphatidate cytidylyltransferase | CTP + 1,2-diisoheptadecanoyl-sn-glycerol 3-phosphate => PPi + H+ + CDP-1,2-diisoheptadecanoylglycerol | cytosol | 2.7.7.41 | XP_004224541.1 | -
CDP-diacylglycerol synthetase (n-C14:0) | CTP + 1,2-ditetradecanoyl-sn-glycerol 3-phosphate => PPi + H+ + CDP-1,2-ditetradecanoylglycerol | cytosol | 2.7.7.41 | XP_004224541.1 | -
fatty-acid--CoA ligase (octadecenoate) | ATP + CoA + octadecenoate => PPi + AMP + Octadecenoyl-CoA | cytosol | - | XP_004222762.1 | -
rxn04132 | H2O + 5-Hydroxyisourate => CO2 + H+ + (R)-Allantoin | cytosol | - | - | -
rxn04133 | H2O + 5-Hydroxyisourate => CO2 + H+ + Allantoin | cytosol | - | - | -
RXN-13329 | NH3 + Glyoxalate => H2O + Iminoglycine | cytosol | - | - | -
enterobactin Fe(III) binding (spontaneous) | Enterobactin + fe3 => Fe-enterochlin | extracellular | - | - | -
DNA synthesis | 0.516638 dATP + 0.516638 dGTP + 0.516638 dCTP + 0.516638 TTP => DNA + 2.06655 PPi | cytosol | - | XP_004223545.1 and XP_004222925.1 and XP_004225170.1 and XP_004225009.1 and XP_004222922.1 | -
mRNA synthesis | 0.524496 ATP + 0.644609 GTP + 0.400378 CTP + 0.432409 UTP => mRNA + 2.00189 PPi | cytosol | - | XP_004222982.1 and (XP_004224347.1 or XP_004222407.1) | -
O-Succinylbenzoyl-CoA 1,4-dihydroxy-2-naphthoate-lyase | Succinylbenzoyl-CoA => CoA + 1-4-Dihydroxy-2-naphthoate | cytosol | 4.1.3.36 | - | -
biotin synthase | 2 S + Dethiobiotin => H+ + BIOT + H2S | cytosol | - | - | -
diaminopimelate dehydrogenase | NADPH + NH3 + 2 H+ + tetrahydrodipicolinate => meso-2,6-Diaminopimelate + NADP | cytosol | - | - | -
3-isopropylmalate dehydrogenase | NAD + 2-Isopropylmalate => NADH + CO2 + 4MOP | cytosol | - | - | -
LPS heptose kinase I (LPS core synthesis) | heptosyl-heptosyl-kdo2-lipidA + ATP => phospho-heptosyl-heptosyl-kdo2-lipidA + ADP + 4 H+ | cytosol | - | - | -
heptosyltransferase III (LPS core synthesis) | ADP-L-glycero-D-manno-heptose + phospho-heptosyl-heptosyl-kdo2-lipidA => ADP + heptosyl-phospho-heptosyl-heptosyl-kdo2-lipidA | cytosol | - | - | -
LPS heptose kinase II (LPS core synthesis) | heptosyl-phospho-heptosyl-heptosyl-kdo2-lipidA + ATP => phospho-heptosyl-phospho-heptosyl-heptosyl-kdo2-lipidA + ADP + H+ | cytosol | - | - | -
3-deoxy-D-manno-octulosonic acid transferase III (LPS core biosynthesis) | CMP-KDO + phospho-heptosyl-phospho-heptosyl-heptosyl-kdo2-lipidA => CMP + H+ + kdo-phospho-heptosyl-phospho-heptosyl-heptosyl-kdo2-lipidA | cytosol | - | - | -
rhamnosyltransferase I (LPS core biosynthesis) | dTDP-rhamnose + kdo-phospho-heptosyl-phospho-heptosyl-heptosyl-kdo2-lipidA + 4 H+ => inner core oligosaccharide lipid A + dTDP | cytosol | - | - | -
glucosyltransferase I (LPS core synthesis) | UDP-glucose + inner core oligosaccharide lipid A => UDP + 4 H+ + glucosyl-inner core oligosaccharide lipid A | cytosol | - | - | -
galactosyltransferase I (LPS core synthesis) | UDP-glucose + glucosyl-inner core oligosaccharide lipid A => galactosyl-glucosyl-inner core oligosaccharide lipid A + UDP | cytosol | - | - | -
glucosyltransferase II (LPS core synthesis) | UDP-glucose + galactosyl-glucosyl-inner core oligosaccharide lipid A => UDP + glucosyl-galactosyl-glucosyl-inner core oligosaccharide lipid A | cytosol | - | - | -
glucosyltransferase III (LPS core synthesis) | glucosyl-galactosyl-glucosyl-inner core oligosaccharide lipid A + UDP-glucose => UDP + glucosyl-glucosyl-galactosyl-glucosyl-inner core oligosaccharide lipid A | cytosol | - | - | -
heptosyltransferase IV (LPS core synthesis) | glucosyl-glucosyl-galactosyl-glucosyl-inner core oligosaccharide lipid A + ADP-L-glycero-D-manno-heptose => ADP + core oligosaccharide lipid A | cytosol | - | - | -
Fatty acid biosynthesis (n-C18:0) | 16 NADPH + 15 H+ + Acetoacetyl-ACP + 7 Malonyl-acyl-carrierprotein- => 8 H2O + 16 NADP + 7 CO2 + 7 ACP + Octadecanoyl-ACP | cytosol | - | - | -
acyl carrier protein synthase, mitochondrial | Adenosine 3-5-bisphosphate + 2 H+ + Phosphopantetheine => H2O + CoA | cytosol | - | - | -
2-Acetolactate pyruvate-lyase (carboxylating) | Pyruvate + 2-Hydroxyethyl-ThPP => ALCTT + TPP | cytosol | 2.2.1.6 | - | -
2-dehydropantoate formaldehyde-lyase (3-methyl-2-oxobutanoate-forming) | Formaldehyde + 3-Methyl-2-oxobutanoate => 2-Dehydropantoate | cytosol | 2.1.2.11, 4.1.2.12 | - | -
(S)-2-Aceto-2-hydroxybutanoate pyruvate-lyase (carboxylating) | 2-Oxobutyrate + 2-Hydroxyethyl-ThPP => TPP + 2-Aceto-2-hydroxybutanoate | cytosol | 2.2.1.6 | - | -
riboflavin synthase alpha chain | 5-Amino-6--5-phosphoribitylaminouracil + 4--1-D-Ribitylamino-5-aminouracil => Phosphate + 2 6-7-Dimethyl-8--1-D-ribityllumazine | cytosol | - | - | -
3-oxoacyl-[acyl-carrier-protein] reductase | NADPH + H+ + 3-Oxohexanoyl-[acp] => 3-hydroxyhexanoyl-acp + NADP | cytosol | - | - | -
3-hydroxyacyl-[acyl-carrier-protein] dehydrase | 3-hydroxyhexanoyl-acp => H2O + (2E)-Hexenoyl-[acp] | cytosol | - | - | -
3-oxoacyl-[acyl-carrier-protein] reductase | NADPH + H+ + 3-oxotetradecanoyl-acp => 3-hydroxytetradecanoyl-acp + NADP | cytosol | - | - | -
3-hydroxyacyl-[acyl-carrier-protein] dehydrase | 3-hydroxytetradecanoyl-acp => H2O + (2E)-Tetradecenoyl-[acp] | cytosol | - | - | -
3-oxoacyl-[acyl-carrier-protein] reductase | NADPH + H+ + 3-oxododecanoyl-acp => NADP + 3-hydroxydodecanoyl-acp | cytosol | - | - | -
3-hydroxyacyl-[acyl-carrier-protein] dehydrase | 3-hydroxydodecanoyl-acp => H2O + (2E)-Dodecenoyl-[acp] | cytosol | - | - | -
3-oxoacyl-[acyl-carrier-protein] reductase | NADPH + H+ + 3-oxodecanoyl-acp => NADP + 3-hydroxydecanoyl-acp | cytosol | - | - | -
3-hydroxyacyl-[acyl-carrier-protein] dehydrase | 3-hydroxydecanoyl-acp => H2O + (2E)-Decenoyl-[acp] | cytosol | - | - | -
CYSTATHIONASE-RXN | H2O + (2R)-2-azaniumyl-4-{[(2R)-2-azaniumyl-2-carboxylatoethyl]sulfanyl}butanoate => L-Cysteine + L-Homoserine | cytosol | - | - | -
4-amino-2-methyl-5-phosphomethylpyrimidine synthetase | H2O + AIR => 2 Formate + 4 H+ + 4-Amino-5-phosphomethyl-2-methylpyrimidine | cytosol | - | - | -
RXN-7678 | Chlorophyll b + NADP => 7(1)-Hydroxychlorophyll a + NADPH + O2 | cytosol | - | - | -
rxn47493_c0 | NH3 + phosphoribulosylformimino-AICAR-phosphate => H2O + H+ + D-erythro-imidazol-glycerol-phosphate + AICAR | cytosol | - | - | -
quinone reductase | NADH + H+ + 2-Demethylmenaquinone 8 => NAD + 2-Demethylmenaquinol 8 | cytosol | 1.6.5.2, 1.6.5.3 | XP_004222235.1 or XP_004221671.1 | -
fumarate reductase | Fumarate + 2-Demethylmenaquinol 8 => Succinate + 2-Demethylmenaquinone 8 | cytosol | 1.3.99.1 | - | -

Genes: XP_004222762.1, XP_004223347.1, XP_004224071.1, XP_004224732.1, XP_004220782.1, XP_004222739.1, XP_004222037.1, XP_004224315.1, XP_004223761.1, XP_004224541.1, XP_004223779.1, XP_004225413.1, XP_004224574.1, XP_004222235.1, XP_004221671.1, XP_004223458.1, XP_004223238.1, XP_004221522.1, XP_004221743.1, XP_004223330.1, XP_004221750.1, XP_004221747.1, XP_004221808.1, XP_004224351.1, XP_004222339.1, XP_004223243.1, XP_004224301.1, XP_004221189.1, XP_004225097.1, XP_004221971.1, XP_004221216.1, XP_004221429.1, XP_004222616.1, XP_004223545.1, XP_004222925.1, XP_004225170.1, XP_004225009.1, XP_004222922.1, XP_004225378.1, XP_004222768.1, XP_004221859.1, XP_004223515.1, XP_004224472.1, XP_004221507.1, XP_004221929.1, XP_004222036.1, XP_004222549.1, XP_004221500.1, XP_004222483.1, XP_004224506.1, XP_004220607.1, XP_004223922.1, XP_004221233.1, XP_004221703.1, XP_004223912.1, XP_004222397.1, XP_004224968.1, XP_004222824.1, XP_004223218.1, XP_004223639.1, XP_004225027.1, XP_004223679.1, XP_004224369.1, XP_004221060.1, XP_004223277.1, XP_004223054.1, XP_004224745.1, XP_004225382.1, XP_004222917.1, XP_004222789.1, XP_004224350.1, XP_004223160.1, XP_004220543.1, XP_004224943.1, XP_004220932.1, XP_004222982.1, XP_004224347.1, XP_004222407.1